Path2Models BMID000000140446: Glycine, serine and threonine metabolism
Organism: Anaeromyxobacter sp. (strain Fw109-5)
36 reactions and 66 genes.
The model assigns no subsystems; reactions are grouped by the KEGG pathway of their KEGG reaction, so a group may be only a fragment of its pathway. Arrows are two-way because the pipeline did not curate directions.

- H2O + L-cystathionine dizwitterion <-> homocysteine zwitterion + L-serine in the intracellular. L-serine hydro-lyase (adding homocysteine; L-cystathionine-forming) (EC 4.2.1.22), encoded by Anae109_3846 or MetaCyc_GHMT_2511_MONOMER or MetaCyc_GHMT_2678_MONOMER or MetaCyc_GHMT_3653_MONOMER.
- homocysteine zwitterion + betaine <-> N,N-dimethylglycine zwitterion + L-methionine zwitterion in the intracellular. Trimethylaminoacetate:L-homosysteine S-methyltransferase (EC 2.1.1.5), encoded by Anae109_0087 or Anae109_2040.
- L-serine + glyoxylate <-> glycine + 3-hydroxypyruvate in the intracellular. L-Serine:glyoxylate aminotransferase (EC 2.6.1.45), encoded by Anae109_2957 or Anae109_2733.
- glycine + acetaldehyde <-> L-allothreonine zwitterion in the intracellular. L-Allothreonine acetaldehyde-lyase (EC 4.1.2.48, 4.1.2.49, 4.1.2.5), encoded by Anae109_0983 or Anae109_3740.
- H2O + sarcosine + dioxygen <-> hydrogen peroxide + glycine + formaldehyde in the intracellular. sarcosine:oxygen oxidoreductase (demethylating) (EC 1.5.3.1), encoded by Anae109_1388 or Anae109_1389.
- H2O + Electron-transferring flavoprotein + sarcosine <-> a reduced electron-transfer flavoprotein + glycine + formaldehyde in the intracellular. sarcosine:electron-transfer flavoprotein oxidoreductase (demethylating) (EC 1.5.8.3), encoded by Anae109_1388 or Anae109_1389.
- (6R)-5,10-methylenetetrahydrofolate + H2O + glycine <-> L-serine + (6S)-5,6,7,8-tetrahydrofolate in the intracellular. 5,10-Methylenetetrahydrofolate:glycine hydroxymethyltransferase (EC 2.1.2.1), encoded by Anae109_2733 or Anae109_2522 or MetaCyc_GHMT_2765_MONOMER.
- pyruvate + L-serine <-> L-alanine zwitterion + 3-hydroxypyruvate in the intracellular. L-Serine:pyruvate aminotransferase (EC 2.6.1.51), encoded by Anae109_2957.
- H(+) + NADH(2-) + 3-hydroxypyruvate <-> D-glycerate + NAD(+) in the intracellular. D-Glycerate:NAD+ 2-oxidoreductase (EC 1.1.1.26, 1.1.1.29, 1.1.1.79, 1.1.1.81), encoded by Anae109_0452 or Anae109_1983.
- H(+) + 3-hydroxypyruvate + NADPH <-> D-glycerate + NADP(+) in the intracellular. D-Glycerate:NADP+ 2-oxidoreductase (EC 1.1.1.79, 1.1.1.81, 1.1.1.92), encoded by Anae109_0452 or Anae109_1983.
- H(+) + 4-phosphonato-L-aspartic acid(2-) + NADPH <-> L-aspartate 4-semialdehyde + NADP(+) + phosphate in the intracellular. L-Aspartate-4-semialdehyde:NADP+ oxidoreductase (phosphorylating) (EC 1.2.1.11), encoded by Anae109_3699 or Anae109_4190 or MetaCyc_GHMT_3745_MONOMER or MetaCyc_GHMT_4243_MONOMER.
- H(+) + NADH(2-) + L-aspartate 4-semialdehyde <-> L-homoserine zwitterion + NAD(+) in the intracellular. L-Homoserine:NAD+ oxidoreductase (EC 1.1.1.3), encoded by Anae109_2173.
- H(+) + O-phosphonato-L-homoserine(2-) + ADP <-> ATP + L-homoserine zwitterion in the intracellular. ATP:L-homoserine O-phosphotransferase (EC 2.7.1.39), encoded by Anae109_2053 or Anae109_3396 or MetaCyc_GHMT_3436_MONOMER.
- H(+) + L-aspartate 4-semialdehyde + NADPH <-> L-homoserine zwitterion + NADP(+) in the intracellular. L-homoserine:NADP+ oxidoreductase (EC 1.1.1.3), encoded by Anae109_2173 or MetaCyc_GHMT_2189_MONOMER or MetaCyc_GHMT_2454_MONOMER.
- H(+) + NADH(2-) + 3-phospho-hydroxypyruvate <-> 3-phospho-D-glycerate + NAD(+) in the intracellular. 3-Phospho-D-glycerate:NAD+ 2-oxidoreductase (EC 1.1.1.95), encoded by Anae109_2907 or MetaCyc_GHMT_2530_MONOMER.
- 3-phospho-D-glycerate <-> 2-phospho-D-glycerate in the intracellular. 2-Phospho-D-glycerate 2,3-phosphomutase (EC 5.4.2.1, 5.4.2.4), encoded by Anae109_0257 or Anae109_0598 or Anae109_2812 or MetaCyc_GHMT_599_MONOMER or MetaCyc_GHMT_2846_MONOMER or MetaCyc_GHMT_258_MONOMER.
- 2 H(+) + NADH(2-) + L-2-amino-3-oxobutanoate <-> L-threonine zwitterion + NAD(+) in the intracellular. L-threonine:NAD+ oxidoreductase (EC 1.1.1.103), encoded by Anae109_2931 or MetaCyc_GHMT_2965_MONOMER.
- H(+) + NADH(2-) + lipoylprotein <-> dihydrolipoylprotein + NAD(+) in the intracellular. dihydrolipoylprotein:NAD+ oxidoreductase (EC 1.8.1.4), encoded by Anae109_1998.
- NH4(+) + dihydrolipoylprotein + (6R)-5,10-methylenetetrahydrofolate <-> (6S)-5,6,7,8-tetrahydrofolate + S(8)-aminomethyldihydrolipoylprotein in the intracellular. S-aminomethyldihydrolipoylprotein:(6S)-tetrahydrofolate aminomethyltransferase (ammonia-forming) (EC 2.1.2.10), encoded by Anae109_2522 or Anae109_2733.
- CO(2) + S(8)-aminomethyldihydrolipoylprotein <-> glycine + lipoylprotein in the intracellular. glycine:lipoylprotein oxidoreductase (decarboxylating and acceptor-aminomethylating) (EC 1.4.4.2), encoded by Anae109_2524 or Anae109_2525.
- glycine + acetaldehyde <-> L-threonine zwitterion in the intracellular. L-threonine acetaldehyde-lyase (glycine-forming) (EC 4.1.2.48, 4.1.2.5), encoded by Anae109_0983 or Anae109_3740 or MetaCyc_GHMT_988_MONOMER or MetaCyc_GHMT_3787_MONOMER.
- NH4(+) + 2-oxobutanoate <-> L-threonine zwitterion in the intracellular. L-threonine ammonia-lyase (2-oxobutanoate-forming) (EC 4.3.1.19), encoded by Anae109_3556 or MetaCyc_GHMT_3601_MONOMER.
- O-phosphonato-L-homoserine(2-) + H2O <-> L-threonine zwitterion + phosphate in the intracellular. O-phospho-L-homoserine phosphate-lyase (adding water;L-threonine-forming) (EC 4.2.3.1, 4.2.99.2), encoded by Anae109_2078 or Anae109_3605 or MetaCyc_GHMT_3650_MONOMER or MetaCyc_GHMT_2094_MONOMER.
- H(+) + CoA + L-2-amino-3-oxobutanoate <-> acetyl-CoA(4-) + glycine in the intracellular. Acetyl-CoA:glycine C-acetyltransferase (EC 2.3.1.29, 2.3.1.37), encoded by Anae109_2930 or MetaCyc_GHMT_2964_MONOMER.
- 2-oxoglutarate + glycine <-> glyoxylate + L-glutamate in the intracellular. Glycine:2-oxoglutarate aminotransferase (EC 2.6.1.4, 2.6.1.44), encoded by Anae109_2957.
- 2-oxoglutarate + O-phospho-L-serine <-> 3-phospho-hydroxypyruvate + L-glutamate in the intracellular. 3-Phosphoserine:2-oxoglutarate aminotransferase (EC 2.6.1.52), encoded by Anae109_1719 or MetaCyc_GHMT_1730_MONOMER.
- H2O + 2 ferricytochrome c + glycine <-> 2 H(+) + NH4(+) + 2 ferrocytochrome c + glyoxylate in the intracellular. Glycine:ferricytochrome-c oxidoreductase (deaminating) (EC 1.4.2.1), encoded by Anae109_2957.
- H2O + glycine + dioxygen <-> NH4(+) + hydrogen peroxide + glyoxylate in the intracellular. glycine:oxygen oxidoreductase (deaminating) (EC 1.4.3.19, 1.4.3.3), encoded by Anae109_2957 or MetaCyc_GHMT_144_MONOMER.
- H2O + L-cystathionine dizwitterion <-> NH4(+) + 2-oxobutanoate + L-cysteine zwitterion in the intracellular. L-cystathionine cysteine-lyase (deaminating; 2-oxobutanoate-forming) (EC 4.4.1.1), encoded by Anae109_3845 or MetaCyc_GHMT_3895_MONOMER.
- H2O + L-cysteine zwitterion <-> H(+) + L-serine + hydrogen sulfide in the intracellular. L-serine hydro-lyase (adding hydrogen sulfide, L-cysteine-forming) (EC 4.2.1.22, 4.4.1.1), encoded by Anae109_3846.
- H2O + O-phospho-L-serine <-> L-serine + phosphate in the intracellular. O-phospho-L-serine phosphohydrolase (EC 3.1.3.2, 3.1.3.26, 3.1.3.3, 3.1.3.8), encoded by Anae109_2053 or MetaCyc_GHMT_2068_MONOMER.
- NH4(+) + pyruvate <-> L-serine in the intracellular. L-serine ammonia-lyase (EC 4.2.1.13, 4.3.1.15, 4.3.1.17, 4.3.1.19), encoded by Anae109_3556.
- H(+) + CMP + 3-sn-phosphatidyl-L-serine <-> a CDP-diacylglycerol + L-serine in the intracellular. CDP-diacylglycerol:L-serine 3-phosphatidyltransferase (EC 2.7.8.8), encoded by Anae109_3743 or MetaCyc_GHMT_3790_MONOMER.
- H2O + D-glyceraldehyde 3-phosphate + L-tryptophan zwitterion <-> L-serine + (1S,2R)-1-C-(indol-3-yl)glycerol 3-phosphate(2-) in the intracellular. L-serine hydro-lyase [adding 1-C-(indol-3-yl)glycerol 3-phosphate; L-tryptophan and glyceraldehyde-3-phosphate-forming] (EC 4.2.1.20), encoded by Anae109_0370 or Anae109_0371 or Anae109_3865 or MetaCyc_GHMT_372_MONOMER or MetaCyc_GHMT_3915_MONOMER or MetaCyc_GHMT_371_MONOMER.
- NH4(+) + hydrogen peroxide + methylglyoxal <-> ammonioacetone + H2O + dioxygen in the intracellular. aminoacetone:oxygen oxidoreductase(deaminating) (EC 1.4.3.21, 1.4.3.4), no gene assigned.
- ATP + L-aspartate(1-) <-> 4-phosphonato-L-aspartic acid(2-) + ADP in the intracellular. ATP:L-aspartate 4-phosphotransferase (EC 2.7.2.4), encoded by Anae109_2001 or Anae109_3710 or MetaCyc_GHMT_3756_MONOMER.

Genes: Anae109_0257, Anae109_0598, Anae109_2812, MetaCyc_GHMT_599_MONOMER, MetaCyc_GHMT_2846_MONOMER, MetaCyc_GHMT_258_MONOMER, Anae109_2957, Anae109_2733, Anae109_2907, MetaCyc_GHMT_2530_MONOMER, Anae109_3846, MetaCyc_GHMT_2511_MONOMER, MetaCyc_GHMT_2678_MONOMER, MetaCyc_GHMT_3653_MONOMER, Anae109_3845, MetaCyc_GHMT_3895_MONOMER, Anae109_0983, Anae109_3740, Anae109_2001, Anae109_3710, MetaCyc_GHMT_3756_MONOMER, Anae109_1719, MetaCyc_GHMT_1730_MONOMER, Anae109_1388, Anae109_1389, Anae109_2053, MetaCyc_GHMT_2068_MONOMER, Anae109_2522, MetaCyc_GHMT_2765_MONOMER, Anae109_3556, MetaCyc_GHMT_3601_MONOMER, MetaCyc_GHMT_988_MONOMER, MetaCyc_GHMT_3787_MONOMER, Anae109_2078, Anae109_3605, MetaCyc_GHMT_3650_MONOMER, MetaCyc_GHMT_2094_MONOMER, Anae109_2931, MetaCyc_GHMT_2965_MONOMER, Anae109_2930, MetaCyc_GHMT_2964_MONOMER, Anae109_3699, Anae109_4190, MetaCyc_GHMT_3745_MONOMER, MetaCyc_GHMT_4243_MONOMER, Anae109_3396, MetaCyc_GHMT_3436_MONOMER, Anae109_2524, Anae109_2525, Anae109_2173, MetaCyc_GHMT_2189_MONOMER, MetaCyc_GHMT_2454_MONOMER, Anae109_0452, Anae109_1983, Anae109_1998, Anae109_3743, MetaCyc_GHMT_3790_MONOMER, Anae109_0370, Anae109_0371, Anae109_3865, MetaCyc_GHMT_372_MONOMER, MetaCyc_GHMT_3915_MONOMER, MetaCyc_GHMT_371_MONOMER, Anae109_0087, Anae109_2040, MetaCyc_GHMT_144_MONOMER